One subsystem of Lactobacillus plantarum strain TISTR875 (Tjmoutinho/Lactobacillus), a genome-scale metabolic model of Lactiplantibacillus plantarum: 10 reactions and 8 genes.
The model file names no subsystems; reactions are grouped by the subsystem or pathway that their identifiers have in BiGG, VMH, KEGG or MetaCyc, so a group may be only a fragment of its pathway.

1. 2-amino-4-hydroxy-6-(D-erythro-1,2,3-trihydroxypropyl)-7,8-dihydropteridine glycolaldehyde-lyase, EC 4.1.2.25
   Dihydroneopterin <=> Glycolaldehyde + 6-hydroxymethyl dihydropterin  (cytosol)
   Genes: 1590_._348_._peg_._1592

2. ATP:2-amino-4-hydroxy-6-hydroxymethyl-7,8-dihydropteridine 6'-pyrophosphotransferase, EC 2.7.6.3
   ATP + 6-hydroxymethyl dihydropterin <=> AMP + H+ + 2-Amino-4-hydroxy-6-hydroxymethyl-7-8-dihydropteridinediphosphate  (cytosol)
   Genes: 1590_._348_._peg_._1591

3. 2-amino-4-hydroxy-6-hydroxymethyl-7,8-dihydropteridine-diphosphate:4-aminobenzoate 2-amino-4-hydroxydihydropteridine-6-methenyltransferase, EC 2.5.1.15
   ABEE + 2-Amino-4-hydroxy-6-hydroxymethyl-7-8-dihydropteridinediphosphate => PPi + H+ + Dihydropteroate  (cytosol)
   Genes: 1590_._348_._peg_._1587 or 1590_._348_._peg_._1766

4. 2-amino-4-hydroxy-6-hydroxymethyl-7,8-dihydropteridine:4-aminobenzoate 2-amino-4-hydroxydihydropteridine-6-methenyltransferase, EC 2.5.1.15
   ABEE + 6-hydroxymethyl dihydropterin <=> H2O + Dihydropteroate  (cytosol)
   Genes: 1590_._348_._peg_._1587 or 1590_._348_._peg_._1766

5. 7,8-dihydropteroate:L-glutamate ligase (ADP-forming), EC 6.3.2.12, 6.3.2.17
   ATP + L-Glutamate + Dihydropteroate => ADP + Phosphate + H+ + Dihydrofolate  (cytosol)
   Genes: (1590_._348_._peg_._1589 or 1590_._348_._peg_._2054) and (1590_._348_._peg_._1589 or 1590_._348_._peg_._2054)

6. GTP 8,9-hydrolase, EC 3.5.4.16
   H2O + GTP => Formamidopyrimidine nucleoside triphosphate  (cytosol)
   Genes: 1590_._348_._peg_._1590 or 1590_._348_._peg_._3104

7. formamidopyrimidine nucleoside triphosphate amidohydrolase, EC 3.5.4.16
   H2O + Formamidopyrimidine nucleoside triphosphate <=> Formate + H+ + 2,5-Diaminopyrimidine nucleoside triphosphate  (cytosol)
   Genes: 1590_._348_._peg_._1590 or 1590_._348_._peg_._3104

8. 2,5-Diaminopyrimidine nucleoside triphosphate mutase, EC 3.5.4.16
   2,5-Diaminopyrimidine nucleoside triphosphate <=> 2,5-Diamino-6-(5'-triphosphoryl-3',4'-trihydroxy-2'-oxopentyl)- amino-4-oxopyrimidine  (cytosol)
   Genes: 1590_._348_._peg_._1590 or 1590_._348_._peg_._3104

9. 2-Amino-4-hydroxy-6-(erythro-1,2,3-trihydroxypropyl) dihydropteridine triphosphate hydrolase, EC 3.5.4.16
   2,5-Diamino-6-(5'-triphosphoryl-3',4'-trihydroxy-2'-oxopentyl)- amino-4-oxopyrimidine => H2O + 7,8-Dihydroneopterin 3'-triphosphate  (cytosol)
   Genes: 1590_._348_._peg_._1590 or 1590_._348_._peg_._3104

10. Tetrahydrofolate:L-glutamate gamma-ligase (ADP-forming), EC 6.3.2.17
   ATP + L-Glutamate + Tetrahydrofolate => ADP + Phosphate + H+ + THF-L-glutamate  (cytosol)
   Genes: (1590_._348_._peg_._1589 or 1590_._348_._peg_._2054) and (1590_._348_._peg_._1589 or 1590_._348_._peg_._2054)

Genes: 1590_._348_._peg_._1587, 1590_._348_._peg_._1766, 1590_._348_._peg_._1592, 1590_._348_._peg_._1590, 1590_._348_._peg_._3104, 1590_._348_._peg_._1591, 1590_._348_._peg_._1589, 1590_._348_._peg_._2054

Subsystem: Folate biosynthesis